De Novo Triacylglycerol Biosynthesis TG(22:0/20:2(11Z,14Z)/18:1(11Z)) (PW162947)

Organism: Bos taurus
Category: Metabolic
Propagated by homology from PW037113

Summary
A triglyceride (TG, triacylglycerol, TAG, or triacylglyceride) is an ester derived from glycerol and three fatty acids. Triglycerides are the main constituents of body fat in humans and other animals, as well as vegetable fat. They are also present in the blood to enable the bidirectional transference of adipose fat and blood glucose from the liver, and are a major component of human skin oils. (Wikipedia) De novo biosynthesis of triglycerides is also known as the phosphatidic acid pathway, and it is mainly associated with the liver and adipose tissue. All membrane-localized enzymes are coloured dark green in the image. First, dihydroxyacetone phosphate (or glycerone phosphate) from glycolysis is used by the cytosolic enzyme glycerol-3-phosphate dehydrogenase [NAD(+)] to synthesize sn-glycerol 3-phosphate. Second, the mitochondrial outer membrane enzyme glycerol-3-phosphate acyltransferase esterifies an acyl-group to the sn-1 position of sn-glycerol 3-phosphate to form 1-acyl-sn-glycerol 3-phosphate (lysophosphatidic acid or LPA). The next three steps are localized to the endoplasmic reticulum membrane. The enzyme 1-acyl-sn-glycerol-3-phosphate acyltransferase converts LPA into phosphatidic acid (1,2-diacyl-sn-glycerol 3-phosphate) by esterifying an acyl-group to the sn-2 position of the glycerol backbone. Next, magnesium-dependent phosphatidate phosphatase catalyzes the conversion of phosphatidic acid into diacylglycerol. Last, the enzyme diacylglycerol O-acyltransferase synthesizes triacylglycerol from diacylglycerol and a fatty acyl-CoA.

Reactions among these elements
1. Dihydroxyacetone phosphate + NADH => Glycerol 3-phosphate + NAD; catalyst: Glycerol-3-phosphate dehydrogenase [NAD(+)], cytoplasmic (GPD1)
2. Docosanoyl-CoA + Glycerol 3-phosphate => Coenzyme A + LysoPA(22:0/0:0); catalyst: Glycerol-3-phosphate acyltransferase (GNPAT)
3. LysoPA(22:0/0:0) + Eicosadienoyl-CoA => Coenzyme A + PA(22:0/20:2(11Z,14Z)); catalyst: 1-Acyl-sn-glycerol-3-phosphate acyltransferase
4. PA(22:0/20:2(11Z,14Z)) + Water => DG(22:0/20:2(11Z,14Z)/0:0) + Phosphate; catalyst: Phosphatidate phosphatase
5. DG(22:0/20:2(11Z,14Z)/0:0) + cis-Vaccenoyl-CoA => TG(22:0/20:2(11Z,14Z)/18:1(11Z)) + Coenzyme A; catalyst: Diacylglycerol O-acyltransferase

Proteins
Glycerol-3-phosphate dehydrogenase [NAD(+)], cytoplasmic (GPD1, Q5EA88)

Metabolites
cis-Vaccenoyl-CoA; Coenzyme A; DG(22:0/20:2(11Z,14Z)/0:0); Dihydroxyacetone phosphate; Docosanoyl-CoA; Eicosadienoyl-CoA; Glycerol 3-phosphate; Hydrogen Ion; LysoPA(22:0/0:0); NAD; NADH; PA(22:0/20:2(11Z,14Z)); Phosphate; TG(22:0/20:2(11Z,14Z)/18:1(11Z)); Water